One subsystem of AGORA2 Helicobacter pylori Hp H 27, a genome-scale metabolic model of Helicobacter pylori Hp H 27, version 2.01: 25 reactions and 20 genes.
Reactions are grouped by the subsystem they have in other AGORA2 strains.

1. 4-amino-4-deoxychorismate synthase, EC 2.6.1.85
   chorismate + L-glutamine => 4-amino-4-deoxychorismate + L-glutamate  (cytoplasm)
   Genes: 992040.3.684_21.peg or 992040.3.942_22.peg

2. 4-aminobenzoate synthase, EC 4.1.3.38
   4-amino-4-deoxychorismate => 4-Aminobenzoate + proton + Pyruvate  (cytoplasm)
   Genes: 992040.3.942_22.peg

3. dihydropteroate synthase, EC 2.5.1.15
   2-Amino-4-hydroxy-6-hydroxymethyl-7,8-dihydropteridine + 4-Aminobenzoate => Dihydropteroate + Water  (cytoplasm)
   Genes: AYS45_RS03510 or WP_000636055.1 or WP_000570915.1

4. dihydrofolate synthase, EC 6.3.2.12
   ATP + Dihydropteroate + L-glutamate => ADP + 7,8-Dihydrofolate + proton + hydrogenphosphate  (cytoplasm)
   Genes: 992040.3.163_11_19.peg

5. dihydrofolate reductase, EC 1.5.1.3
   7,8-Dihydrofolate + Nicotinamide adenine dinucleotide phosphate <=> Folate + Nicotinamide adenine dinucleotide phosphate - reduced  (cytoplasm)
   Genes: AYS45_RS03510

6. Dihydrofolate Reductase, EC 1.5.1.3
   7,8-Dihydrofolate + proton + Nicotinamide adenine dinucleotide phosphate - reduced <=> Nicotinamide adenine dinucleotide phosphate + 5,6,7,8-Tetrahydrofolate  (cytoplasm)
   Genes: 992040.3.733_13.peg

7. 5-Formyltetrahydrofolate:L-glutamate N-formiminotransferase
   5-formyltetrahydrofolate(2-) + L-glutamate <=> proton + N-Formyl-L-glutamate + 5,6,7,8-Tetrahydrofolate  (cytoplasm)
   Genes: AYS45_RS04000 or WP_001223539.1

8. TetrahydrofolateL-glutamate gamma-ligase (ADP-forming), EC 6.3.2.17
   ATP + L-glutamate + 5,6,7,8-Tetrahydrofolate => ADP + proton + hydrogenphosphate + Tetrahydrofolyl-[Glu](2)  (cytoplasm)
   Genes: 992040.3.163_11_19.peg

9. Glutamate formiminotransferase (EC 2.1.2.5) @ Glutamate formyltransferase
   5-Formiminotetrahydrofolate + L-glutamate <=> N-Formimidoyl-L-glutamate + proton + 5,6,7,8-Tetrahydrofolate  (cytoplasm)
   Genes: WP_001223539.1 or AYS45_RS04000

10. dihydropteroate synthase, EC 2.5.1.15
   2-Amino-4-hydroxy-6-hydroxymethyl-7,8-dihydropteridine diphosphate + 4-Aminobenzoate => Dihydropteroate + Diphosphate  (cytoplasm)
   Genes: 992040.3.733_13.peg

11. Folylpolyglutamate Synthetase (10Fthf), EC 6.3.2.17
   10-Formyltetrahydrofolate + ATP + 4 L-glutamate => 10-formyltetrahydrofolate-[Glu](5) + ADP + 3 Water + proton + hydrogenphosphate  (cytoplasm)
   Genes: AYS45_RS00785 and AYS45_RS00785

12. Meso-diaminopimelate D-dehydrogenase, EC 1.4.1.16
   meso-2,6-Diaminoheptanedioate + Water + Nicotinamide adenine dinucleotide phosphate <=> proton + L-2-Amino-6-oxopimelate + Nicotinamide adenine dinucleotide phosphate - reduced + Ammonium  (cytoplasm)
   Genes: 992040.3.939.peg

13. Dihydroneopterin triphosphate pyrophosphatase, EC 3.6.1.-
   7,8-dihydroneopterin 3-triphosphate(4-) + Water => Dihydroneopterin monophosphate + proton + Diphosphate  (cytoplasm)

14. Dihydroneopterin monophosphate dephosphorylase, EC 3.6.1.-
   Dihydroneopterin monophosphate + Water => Dihydroneopterin + hydrogenphosphate  (cytoplasm)

15. dihydroneopterin aldolase, EC 4.1.2.25
   Dihydroneopterin => 2-Amino-4-hydroxy-6-hydroxymethyl-7,8-dihydropteridine + glycolaldehyde  (cytoplasm)
   Genes: 992040.3.110_7.peg or 992040.3.1425_7.peg

16. 2-amino-4-hydroxy-6-hydroxymethyldihydropteridine diphosphokinase, EC 2.7.6.3
   2-Amino-4-hydroxy-6-hydroxymethyl-7,8-dihydropteridine + ATP => 2-Amino-4-hydroxy-6-hydroxymethyl-7,8-dihydropteridine diphosphate + AMP + proton  (cytoplasm)
   Genes: 992040.3.1063.peg

17. 5-Formethyltetrahydrofolate Cyclo-Ligase, EC 6.3.3.2
   5-formyltetrahydrofolate(2-) + ATP => ADP + 5,10-Methenyltetrahydrofolate + hydrogenphosphate  (cytoplasm)
   Genes: WP_000816582.1 or AYS45_RS06625

18. Methenyltetrahydrofolate Cyclohydrolase, EC 3.5.4.9
   Water + 5,10-Methenyltetrahydrofolate <=> 10-Formyltetrahydrofolate + proton  (cytoplasm)
   Genes: AYS45_RS05725 and AYS45_RS05725

19. formyltetrahydrofolate deformylase, EC 3.5.1.10
   10-Formyltetrahydrofolate + Water => Formate + proton + 5,6,7,8-Tetrahydrofolate  (cytoplasm)
   Genes: WP_000889112.1 or AYS45_RS00130

20. Methylenetetrahydrofolate Dehydrogenase (NADP), EC 1.5.1.5
   5,10-Methylenetetrahydrofolate + Nicotinamide adenine dinucleotide phosphate <=> 5,10-Methenyltetrahydrofolate + Nicotinamide adenine dinucleotide phosphate - reduced  (cytoplasm)
   Genes: AYS45_RS05725 and AYS45_RS05725

21. GTP 7, 8-8, 9-Dihydrolase, EC 3.5.4.16
   GTP + Water => Formamidopyrimidine nucleoside triphosphate  (cytoplasm)
   Genes: AYS45_RS07445

22. Formamidopyrimidine Nucleoside Triphosphate 7, 8-8, 9-Dihydrolase, EC 3.5.4.16
   Formamidopyrimidine nucleoside triphosphate + Water => 2,5-Diaminopyrimidine nucleoside triphosphate + Formate + proton  (cytoplasm)
   Genes: AYS45_RS07445

23. GTP 7, 8-8, 9-Dihydrolase, EC 3.5.4.16
   2,5-Diaminopyrimidine nucleoside triphosphate => 2,5-Diamino-6-(5-triphosphoryl-3,4-trihydroxy-2-oxopentyl)- amino-4-oxopyrimidine  (cytoplasm)
   Genes: AYS45_RS07445

24. 2-Amino-4-Hydroxy-6- (Erythro-1, 2, 3-Trihydroxypropyl) Dihydropteridine Triphosphate 7, 8-8, 9-Dihydrolase, EC 3.5.4.16
   7,8-dihydroneopterin 3-triphosphate(4-) + Water => 2,5-Diamino-6-(5-triphosphoryl-3,4-trihydroxy-2-oxopentyl)- amino-4-oxopyrimidine  (cytoplasm)
   Genes: AYS45_RS07445

25. 5-Methyltetrahydrofolate:NAD+ Oxidoreductase / Ec:1.5.1.20
   5-Methyltetrahydrofolate + Nicotinamide adenine dinucleotide <=> 2 proton + 5,10-Methylenetetrahydrofolate + Nicotinamide adenine dinucleotide - reduced  (cytoplasm)

Subsystem: Folate metabolism